Fatty acid elongation in an organism or community that the file does not name
Subsystem of cels_275_mmc8 (chan-csu/OptForce_Bdoh), a genome-scale metabolic model of an organism or community that the file does not name. It holds 6 reactions and 1 gene.
The model file names no subsystems; reactions are grouped by the subsystem or pathway that their identifiers have in BiGG, VMH, KEGG or MetaCyc, so a group may be only a fragment of its pathway.

1. Lauroyl-CoA:acetyl-CoA C-acyltransferase, EC 2.3.1.16
   Lauroyl-CoA + Acetyl-CoA <=> CoA + 3-Oxotetradecanoyl-CoA  (cytosol)
   Genes: CAETHG_RS02035

2. Hexanoyl-CoA:acetyl-CoA C-acyltransferase, EC 2.3.1.16
   Hexanoyl-CoA + Acetyl-CoA <=> 3-Oxooctanoyl-CoA + CoA  (cytosol)
   Genes: CAETHG_RS02035

3. myristoyl-CoA:acetylCoA C-myristoyltransferase, EC 2.3.1.155, 2.3.1.16
   Myristoyl-CoA + Acetyl-CoA <=> 3-Oxopalmitoyl-CoA + CoA  (cytosol)
   Genes: CAETHG_RS02035

4. Acetyl-CoA:acetyl-CoA C-acetyltransferase, EC 2.3.1.16, 2.3.1.9
   Butyryl-CoA + Acetyl-CoA <=> CoA + 3-Oxohexanoyl-CoA  (cytosol)
   Genes: CAETHG_RS02035

5. Decanoyl-CoA:acetyl-CoA C-acyltransferase, EC 2.3.1.16
   Decanoyl-CoA + Acetyl-CoA <=> 3-Oxododecanoyl-CoA + CoA  (cytosol)
   Genes: CAETHG_RS02035

6. Octanoyl-CoA:acetyl-CoA C-acyltransferase, EC 2.3.1.16
   Octanoyl-CoA + Acetyl-CoA <=> 3-Oxodecanoyl-CoA + CoA  (cytosol)
   Genes: CAETHG_RS02035